Automatically generated model for Zebrafish-Liver-wt - Zebrafish-Liver-wt (SimonLammmm/ad-pd-retinoid): Folate biosynthesis
Organism: an organism or community that the file does not name
3 reactions.
The model file names no subsystems; reactions are grouped by the subsystem or pathway that their identifiers have in BiGG, VMH, KEGG or MetaCyc, so a group may be only a fragment of its pathway.

- ATP + L-Glutamate => ADP + Phosphate in the cytoplasm. Tetrahydrofolyl-[Glu](n):L-glutamate gamma-ligase (ADP-forming) [cytosol] (EC 6.3.2.17), no gene assigned.
- 2 NADH + 2 H+ + Folate => 2 NAD+ + 5,6,7,8-Tetrahydrofolate in the cytoplasm. 5,6,7,8-tetrahydrofolate:NAD+ oxidoreductase [cytosol] (EC 1.5.1.3), no gene assigned.
- 2 NADP+ + 5,6,7,8-Tetrahydrofolate => 2 NADPH + 2 H+ + Folate in the cytoplasm. 5,6,7,8-tetrahydrofolate:NADP+ oxidoreductase [cytosol] (EC 1.5.1.3), no gene assigned.